Generic genome-scale metabolic model of Homo sapiens (QuantitativeBiology/ai-hackathon-humangem): Vitamin B6 metabolism
Organism: Homo sapiens
11 reactions and 7 genes.

reaction | equation | compartment | EC | gene rule | PMID
pyridoxal-5'-phosphate phosphohydrolase | H2O + pyridoxal-phosphate => Pi + pyridoxal | cytosol | 3.1.3.74 | SH3BP1 or PHOSPHO2 or KLHL23 or PDXP | 1322411, 14522954
ATP:pyridoxal 5'-phosphotransferase | ATP + pyridoxal => ADP + H+ + pyridoxal-phosphate | cytosol | 2.7.1.35 | PDXK | 6088736
pyridoxine:oxygen oxidoreductase (deaminating) | H2O2 + pyridoxal <=> O2 + pyridoxine | cytosol | 1.1.3.12, 1.4.3.5 | PNPO | 6088736, 9601034
ATP:pyridoxine 5'-phosphotransferase | ATP + pyridoxine => ADP + H+ + pyridoxine-phosphate | cytosol | 2.7.1.35 | PDXK | 6088736
pyridoxine 5'-phosphate:oxygen oxidoreductase | O2 + pyridoxine-phosphate => H2O2 + pyridoxal-phosphate | cytosol | 1.4.3.5 | PNPO | 6088736, 9601034
pyridoxine-5'-phosphate phosphohydrolase | H2O + pyridoxine-phosphate => Pi + pyridoxine | cytosol | 3.1.3.74 | PHOSPHO2 or PDXP | -
pyridoxal:oxygen 4-oxidoreductase | H2O + O2 + pyridoxal => 4-pyridoxate + H2O2 | cytosol | 1.2.3.1 | AOX1 | - Closed in the default model.
ATP:pyridoxal 5'-phosphotransferase | ATP + pyridoxamine => ADP + H+ + pyridoxamine-phosphate | cytosol | 2.7.1.35 | PDXK | 6088736
pyridoxamine-5'-phosphate:oxygen oxidoreductase (deaminating) | H2O + O2 + pyridoxamine-phosphate => H+ + H2O2 + NH3 + pyridoxal-phosphate | cytosol | 1.4.3.5 | PNPO | 6088736, 9601034
pyridoxamine-5'-phosphate phosphohydrolase | H2O + pyridoxamine-phosphate => Pi + pyridoxamine | cytosol | 3.1.3.74 | PHOSPHO2 or PDXP | -
pyridoxamine:oxygen oxidoreductase (deaminating) | H2O + O2 + pyridoxamine => H+ + H2O2 + NH3 + pyridoxal | cytosol | 1.4.3.5 | PNPO | 6088736, 9601034

Genes: SH3BP1, PHOSPHO2, KLHL23, PDXP, PDXK, PNPO, AOX1